One subsystem of Blautia obeum ATCC 29174 (cgj-tang/MAMBO_MCMC_run), a genome-scale metabolic model of Blautia obeum ATCC 29174: 15 reactions and 2 genes.
The model file names no subsystems; reactions are grouped by the subsystem or pathway that their identifiers have in BiGG, VMH, KEGG or MetaCyc, so a group may be only a fragment of its pathway.

- L-alanyl-L-aspartate + H2O ⇌ L-alanine + L-aspartate(1-) in the cytosol. Hydrolysis of L-alanyl-L-aspartate (EC 3.4.11.23), encoded by g.1354.peg.2927 [g90] or g.1354.peg.851 [g91].
- L-alanyl-L-glutamine + H2O ⇌ L-alanine + L-glutamine in the cytosol. Hydrolysis of L-alanyl-L-glutamine (EC 3.4.11.23), encoded by g.1354.peg.2927 [g90] or g.1354.peg.851 [g91].
- L-alanyl-L-glutamate + H2O ⇌ L-alanine + L-glutamate(1-) in the cytosol. Hydrolysis of L-alanyl-L-glutamate (EC 3.4.11.23), encoded by g.1354.peg.2927 [g90] or g.1354.peg.851 [g91].
- L-alanylglycine + H2O ⇌ L-alanine + Glycine in the cytosol. Hydrolysis of L-alanylglycine (EC 3.4.11.23), encoded by g.1354.peg.2927 [g90] or g.1354.peg.851 [g91].
- L-alanyl-L-histidine + H2O ⇌ L-alanine + L-histidine in the cytosol. Hydrolysis of L-alanyl-L-histidine (EC 3.4.11.23), encoded by g.1354.peg.2927 [g90] or g.1354.peg.851 [g91].
- L-alanyl-L-leucine + H2O ⇌ L-alanine + L-leucine in the cytosol. Hydrolysis of L-alanyl-L-leucine (EC 3.4.11.23), encoded by g.1354.peg.2927 [g90] or g.1354.peg.851 [g91].
- L-alanyl-L-threonine + H2O ⇌ L-alanine + L-threonine in the cytosol. Hydrolysis of L-alanyl-L-threonine (EC 3.4.11.23), encoded by g.1354.peg.2927 [g90] or g.1354.peg.851 [g91].
- H2O + L-methionyl-L-alanine ⇌ L-alanine + L-methionine in the cytosol. Hydrolysis of L-methionyl-L-alanine (EC 3.4.11.23), encoded by g.1354.peg.2927 [g90] or g.1354.peg.851 [g91].
- Glycyl-L-methionine + H2O ⇌ Glycine + L-methionine in the cytosol. Hydrolysis of Glycyl-L-methionine (EC 3.4.11.23), encoded by g.1354.peg.2927 [g90] or g.1354.peg.851 [g91].
- Glycyl-L-asparagine + H2O ⇌ L-asparagine + Glycine in the cytosol. Hydrolysis of Glycyl-L-asparagine (EC 3.4.11.23), encoded by g.1354.peg.2927 [g90] or g.1354.peg.851 [g91].
- Glycyl-L-aspartate + H2O ⇌ L-aspartate(1-) + Glycine in the cytosol. Hydrolysis of Glycyl-L-aspartate (EC 3.4.11.23), encoded by g.1354.peg.2927 [g90] or g.1354.peg.851 [g91].
- Glycyl-L-glutamine + H2O ⇌ L-glutamine + Glycine in the cytosol. Hydrolysis of Glycyl-L-glutamine (EC 3.4.11.23), encoded by g.1354.peg.2927 [g90] or g.1354.peg.851 [g91].
- Glycyl-L-glutamate + H2O ⇌ L-glutamate(1-) + Glycine in the cytosol. Hydrolysis of Glycyl-L-glutamate (EC 3.4.11.23), encoded by g.1354.peg.2927 [g90] or g.1354.peg.851 [g91].
- Glycyl-L-tyrosine + H2O ⇌ Glycine + L-tyrosine in the cytosol. Hydrolysis of Glycyl-L-tyrosine (EC 3.4.11.23), encoded by g.1354.peg.2927 [g90] or g.1354.peg.851 [g91].
- Gly-Cys + H2O → L-cysteine + Glycine in the cytosol. Gly-Cys aminopeptidase, encoded by g.1354.peg.2927 [g90] or g.1354.peg.851 [g91].

Subsystem: Peptide metabolism